One subsystem of AGORA2 Staphylococcus aureus M1015, a genome-scale metabolic model of Staphylococcus aureus M1015, version 2.01: 5 reactions and 4 genes.

1. Propanoate:CoA ligase (AMP-forming) irreversible
   ATP + H+ + Propionate -> Propinol adenylate + Diphosphate  (cytosol)
   Genes: U55_RS13265

2. Propinol Adenylate:Coa Ligase (AMP-Forming) Ec:6.2.1.17 Ec:6.2.1.1
   Propinol adenylate + CoA <-> AMP + H+ + Propanoyl-CoA  (cytosol)
   Genes: U55_RS13265

3. ATP:(R)-Glycerate 3-Phosphotransferase Ec:2.7.1.31
   ATP + D-glycerate -> 3-Phospho-D-glycerate + ADP + H+  (cytosol)
   Genes: U55_RS16470 or U55_RS08195

4. Isocitrate:NADP+ Oxidoreductase (Decarboxylating) Ec:1.1.1.42
   Isocitrate + NADP+ <-> oxalatosuccinate(3-) + H+ + NADPH  (cytosol)
   Genes: U55_RS13075

5. Oxalosuccinate:NADP+ Oxidoreductase (Decarboxylating) Ec:1.1.1.42
   oxalatosuccinate(3-) + H+ -> 2-Oxoglutarate + CO2  (cytosol)
   Genes: U55_RS13075

Genes: U55_RS13075, U55_RS13265, U55_RS16470, U55_RS08195

Subsystem: Unassigned